One subsystem of ecModel_batch (SysBioChalmers/EnzymeConstrained_humanModels), a genome-scale metabolic model of Homo sapiens: 7 reactions and 19 genes.
The model file names no subsystems; reactions are grouped by the subsystem or pathway that their identifiers have in BiGG, VMH, KEGG or MetaCyc, so a group may be only a fragment of its pathway.

1. HMR_3866
   3-sulfinylpyruvic acid + H2O → pyruvate + sulfite  (mitochondria)
   Genes: CA12 or CA2 or CA9 or CA14 or CA6 or NAE1 or CA3 or CA4 or CA7 or CA5B or CA8 or CA13

2. (No1)
   3-sulfinoalanine [cytosol] + AKG [cytosol] + 8.62664e-07 prot_P17174 [extracellular] → 3-sulfinylpyruvic acid [cytosol] + glutamate [cytosol]
   Genes: GOT1

3. (No1)
   SAM [cytosol] + THF [cytosol] + 5.00801e-05 prot_P50135 [extracellular] → 5-methyl-THF [cytosol] + SAH [cytosol]
   Genes: HNMT

4. (arm)
   H2O + PAP → pmet_HMR_4084  (cytosol)
   Genes: BPNT2 or BPNT1

5. (arm)
   H2O + PAPS → pmet_HMR_4187  (cytosol)
   Genes: BPNT2 or BPNT1

6. (arm)
   dimethylglycine + SAH → pmet_HMR_4701  (cytosol)
   Genes: SARDH or DMGDH

7. (No1)
   H2O [cytosol] + H2S2O3 [cytosol] + 3.85802e-09 prot_P17516 [extracellular] → H2S [cytosol] + sulfate [cytosol]
   Genes: AKR1C4

Genes: CA12, CA2, CA9, CA14, CA6, NAE1, CA3, CA4, CA7, CA5B, CA8, CA13, GOT1, HNMT, BPNT2, BPNT1, SARDH, DMGDH, AKR1C4

Subsystem: Sulfur metabolism